De Novo Triacylglycerol Biosynthesis TG(i-22:0/14:0/8:0) (SMP0041678, PW042582)

Organism: Homo sapiens
Category: Metabolic

Summary:
A triglyceride (TG, triacylglycerol, TAG, or triacylglyceride) is an ester derived from glycerol and three fatty acids. Triglycerides are the main constituents of body fat in humans and other animals, as well as vegetable fat. They are also present in the blood to enable the bidirectional transference of adipose fat and blood glucose from the liver, and are a major component of human skin oils. (Wikipedia) De novo biosynthesis of triglycerides is also known as the phosphatidic acid pathway, and it is mainly associated with the liver and adipose tissue. All membrane-localized enzymes are coloured dark green in the image. First, dihydroxyacetone phosphate (or glycerone phosphate) from glycolysis is used by the cytosolic enzyme glycerol-3-phosphate dehydrogenase [NAD(+)] to synthesize sn-glycerol 3-phosphate. Second, the mitochondrial outer membrane enzyme glycerol-3-phosphate acyltransferase esterifies an acyl-group to the sn-1 position of sn-glycerol 3-phosphate to form 1-acyl-sn-glycerol 3-phosphate (lysophosphatidic acid or LPA). The next three steps are localized to the endoplasmic reticulum membrane. The enzyme 1-acyl-sn-glycerol-3-phosphate acyltransferase converts LPA into phosphatidic acid (1,2-diacyl-sn-glycerol 3-phosphate) by esterifying an acyl-group to the sn-2 position of the glycerol backbone. Next, magnesium-dependent phosphatidate phosphatase catalyzes the conversion of phosphatidic acid into diacylglycerol. Last, the enzyme diacylglycerol O-acyltransferase synthesizes triacylglycerol from diacylglycerol and a fatty acyl-CoA.

Steps:
1. NADH + Dihydroxyacetone phosphate + Hydrogen Ion => NAD + Glycerol 3-phosphate; catalysed by Glycerol-3-phosphate dehydrogenase [NAD(+)], cytoplasmic (GPD1)
2. Isodocosanoyl-CoA + Glycerol 3-phosphate => Coenzyme A + LPA(i-22:0/0:0); catalysed by Glycerol-3-phosphate acyltransferase 1, mitochondrial (GPAM)
3. LPA(i-22:0/0:0) + Tetradecanoyl-CoA => Coenzyme A + PA(i-22:0/14:0); catalysed by 1-acyl-sn-glycerol-3-phosphate acyltransferase alpha (AGPAT1)
4. PA(i-22:0/14:0) + Water => DG(i-22:0/14:0/0:0) + Phosphate; catalysed by Phosphatidate phosphatase LPIN1 (LPIN1)
5. DG(i-22:0/14:0/0:0) + Octanoyl-CoA => Coenzyme A + TG(i-22:0/14:0/8:0); catalysed by Diacylglycerol O-acyltransferase 1 (DGAT1)

Linked pathways:
Glycolysis via Dihydroxyacetone phosphate

Proteins:
Glycerol-3-phosphate acyltransferase 1, mitochondrial (GPAM, Q9HCL2); Glycerol-3-phosphate dehydrogenase [NAD(+)], cytoplasmic (GPD1, P21695); 1-acyl-sn-glycerol-3-phosphate acyltransferase alpha (AGPAT1, Q99943); Diacylglycerol O-acyltransferase 1 (DGAT1, O75907); Phosphatidate phosphatase LPIN1 (LPIN1, Q14693)

Metabolites:
Coenzyme A; DG(i-22:0/14:0/0:0); Dihydroxyacetone phosphate; Glycerol 3-phosphate; Hydrogen Ion; Isodocosanoyl-CoA; LPA(i-22:0/0:0); NAD; NADH; Octanoyl-CoA; PA(i-22:0/14:0); Phosphate; TG(i-22:0/14:0/8:0); Tetradecanoyl-CoA; Water

References:
PMID 18238778, PMID 21873652, PMID 16214399, PMID 8944226, PMID 24549054, PMID 7772607, PMID 14702039, PMID 17974005